Biotin metabolism in an organism or community that the file does not name
Subsystem of iCyh755 (Fxe/biomodels), a genome-scale metabolic model of an organism or community that the file does not name. It holds 3 reactions and 3 genes.
The model file names no subsystems; reactions are grouped by the subsystem or pathway that their identifiers have in BiGG, VMH, KEGG or MetaCyc, so a group may be only a fragment of its pathway.

- H+ + ATP + BIOT -> PPi + Biotinyl-5-AMP in the cytosol. Biotin:CoA ligase (AMP-forming) (EC 6.3.4.15), encoded by Cyan8802_3332.
- ATP + CO2 + 7-8-Diaminononanoate -> 3 H+ + ADP + Phosphate + Dethiobiotin in the cytosol. 7,8-Diaminononanoate:carbon-dioxide cyclo-ligase (EC 6.3.3.3), encoded by Cyan8802_3426.
- L-Alanine + H+ + Pimeloyl-CoA <-> CO2 + CoA + 8-Amino-7-oxononanoate in the cytosol. 6-Carboxyhexanoyl-CoA:L-alanine C-carboxyhexanoyltransferase (EC 2.3.1.47), encoded by Cyan8802_0065.

Genes: Cyan8802_3332, Cyan8802_3426, Cyan8802_0065